Cardiolipin Biosynthesis CL(14:1(9Z)/15:1(9Z)/16:0/27:1(11Z)) (SMP0010090, PW010948)

Organism: Saccharomyces cerevisiae
Category: Metabolite Pathway / Metabolic

Description
The biosynthesis of cardiolipin (CL) begins in the endoplasmic reticulum. Glycerone phosphate interacts with an NADPH resulting in the release of NADP and glycerol 3-phosphate. Glycerol 3-phosphate reacts with glycerol-3-phosphate O-acyltransferase resulting in the release of 1-acyl-sn-glycerol 3-phosphate (lysophosphatidic acid or LysoPA). The resulting compound reacts with an acyl-CoA via lysophosphatidate acyltransferase, resulting in the release of a phosphatidic acid (PA or 1,2-diacyl-sn-glycerol 3-phosphate). Phosphatidic acid is transported to the mitochondrial outer membrane. Once in, it gets transported into the mitochondrial inner membrane. The phosphatidic acid reacts with cytidine triphosphate through a phosphatidate cytidyltransferase resulting in the release of a CDP-diacylglycerol (CDP-DG). The resulting compound reacts with a glycerol 3-phosphate through a CDP-diacylglycerol-glycerol-3-phosphate 3-phosphatidyltransferase resulting in the release of cytidine monophosphate and phosphatidylglycerophosphate (PGP). PGP reacts with phosphatidylglycerophosphatase GEP4 resulting in the release of phosphatidylglycerol (PG). PG reacts with a CDP-DG through a cardiolipin synthase resulting in the release of CL and cytidine monophosphate. Cardiolipin remodelling begins with the removal of an acyl chain to form 1-monolysocardiolipin (1-MLCL) via the lipase Cld1p. This is followed by the enzyme Taz1p transferring an acyl chain from a phospholipid (e.g. phosphatidylcholine) to reform cardiolipin.

Proteins
Glycerol-3-phosphate O-acyltransferase 2 (GPT2, P36148); Glycerol-3-phosphate O-acyltransferase 1 (SCT1, P32784); acyl-CoA:lyso-phospholipid acyltransferase (ALE1, Q08548); Probable 1-acyl-sn-glycerol-3-phosphate acyltransferase (SLC1, P33333); Lipase 4 (TGL4, P36165); Lysophosphatidic acid:oleoyl-CoA acyltransferase 1 (LOA1, Q06508); Lipase 5 (TGL5, Q12043); CDP-diacylglycerol--glycerol-3-phosphate 3-phosphatidyltransferase (PGS1, P25578); Phosphatidate cytidylyltransferase, mitochondrial (TAM41, P53230); Phosphatidylglycerophosphatase GEP4, mitochondrial (GEP4, P38812); Protein UPS1, mitochondrial (UPS1, Q05776); Mitochondrial distribution and morphology protein 34 (MDM34, P53083); Phosphatidate cytidylyltransferase (CDS1, P38221); Mitochondrial distribution and morphology protein 35 (MDM35, O60200); Maintenance of mitochondrial morphology protein 1 (MMM1, P41800); Mitochondrial distribution and morphology protein 10 (MDM10, P18409); Mitochondrial distribution and morphology protein 12 (MDM12, Q92328); Cardiolipin synthase (CMP-forming) (CRD1, Q07560); lipase Cldp1 (CENPK1137D_3078, N1P9W4); transacylase Taz1p (CENPK1137D_1833, N1NWI7)

Metabolites
(2E)-Hexadecenoyl-CoA; 1-MLCL(0:0/14:1(9Z)/15:1(9Z)/16:0); 1-palmitoylglycerol 3-phosphate; 2-MLCL(14:1(9Z)/15:1(9Z)/16:0/0:0); CDP-DG(14:1(9Z)/15:1(9Z)); CDP-DG(16:0/27:1(11Z)); CL(14:1(9Z)/15:1(9Z)/16:0/27:1(11Z)); Coenzyme A; Cytidine monophosphate; Cytidine triphosphate; Glycerol 3-phosphate; Glycerone phosphate; Hydrogen Ion; NADP; NADPH; PA(14:1(9Z)/15:1(9Z)); PG(16:0/16:0); PGP(16:0/16:0); Palmityl-CoA; Phosphate; Pyrophosphate; Water

Reactions and transport
1. Hydrogen Ion + Glycerone phosphate + NADPH => NADP + Glycerol 3-phosphate
2. (2E)-Hexadecenoyl-CoA + Glycerol 3-phosphate => Coenzyme A + 1-palmitoylglycerol 3-phosphate; enzyme: Glycerol-3-phosphate O-acyltransferase (GPT2, SCT1)
3. Palmityl-CoA + 1-palmitoylglycerol 3-phosphate => Coenzyme A + PA(14:1(9Z)/15:1(9Z)); enzyme: oleoyl-CoA: lysophosphatidate acyltransferase (LOA1, ALE1, TGL4, SLC1, TGL5)
4. Transport: PA(14:1(9Z)/15:1(9Z)) [Mitochondrial Outer Membrane] => PA(14:1(9Z)/15:1(9Z)) [Inner Membrane]; transporter: Ups1/Mdm35p heterodimer (UPS1, MDM35)
5. Transport: PA(14:1(9Z)/15:1(9Z)) [Endoplasmic Reticulum] => PA(14:1(9Z)/15:1(9Z)) [Mitochondrial Outer Membrane]; transporter: ERMES COMPLEX (MMM1, MDM12, MDM10, MDM34)
6. Cytidine triphosphate + PA(14:1(9Z)/15:1(9Z)) + Hydrogen Ion => Pyrophosphate + CDP-DG(14:1(9Z)/15:1(9Z)); enzyme: Phosphatidate cytidylyltransferase (CDS1, TAM41); EC 2.7.7.41
7. Glycerol 3-phosphate + CDP-DG(14:1(9Z)/15:1(9Z)) => Cytidine monophosphate + PGP(16:0/16:0) + Hydrogen Ion; enzyme: CDP-diacylglycerol--glycerol-3-phosphate 3-phosphatidyltransferase (PGS1); EC 2.7.8.5
8. Water + PGP(16:0/16:0) => PG(16:0/16:0) + Phosphate; enzyme: Phosphatidylglycerophosphatase GEP4, mitochondrial (GEP4); EC 3.1.3.27
9. PG(16:0/16:0) + CDP-DG(16:0/27:1(11Z)) => Cytidine monophosphate + Hydrogen Ion + CL(14:1(9Z)/15:1(9Z)/16:0/27:1(11Z)); enzyme: Cardiolipin synthase (CMP-forming) (CRD1); EC 2.7.8.41
10. CL(14:1(9Z)/15:1(9Z)/16:0/27:1(11Z)) => CL(14:1(9Z)/15:1(9Z)/16:0/27:1(11Z)) (the change is not specified)
11. CL(14:1(9Z)/15:1(9Z)/16:0/27:1(11Z)) => 1-MLCL(0:0/14:1(9Z)/15:1(9Z)/16:0); enzyme: lipase Cldp1 (CENPK1137D_3078)
12. 1-MLCL(0:0/14:1(9Z)/15:1(9Z)/16:0) => 2-MLCL(14:1(9Z)/15:1(9Z)/16:0/0:0)
13. 2-MLCL(14:1(9Z)/15:1(9Z)/16:0/0:0) => 2-MLCL(14:1(9Z)/15:1(9Z)/16:0/0:0) (the change is not specified)
14. 2-MLCL(14:1(9Z)/15:1(9Z)/16:0/0:0) => CL(14:1(9Z)/15:1(9Z)/16:0/27:1(11Z)); enzyme: transacylase Taz1p (CENPK1137D_1833)

References
PMID 8196651, PMID 7961476, PMID 15210723, PMID 7476212, PMID 8789261, PMID 9169874, PMID 11544256, PMID 8196765, PMID 24374639, PMID 7608137, PMID 1332308, PMID 8972579, PMID 8203164